Organism: Escherichia coli K-12 MG1655
Source: ECMDB

Reactions of these enzymes among the pathway's metabolites
1. Dihydroxyacetone phosphate + Hydrogen Ion + NADPH => NADP + Glycerol 3-phosphate; enzyme: Glycerol-3-phosphate dehydrogenase [NAD(P)+] (gpsA)
2. DG(19:1(9Z)/18:1(9Z)/0:0) + Hydrogen Ion + Cytidine triphosphate => Pyrophosphate + CDP-DG(19:1(9Z)/18:1(9Z)); enzyme: Phosphatidate cytidylyltransferase (cdsA)
3. CDP-DG(19:1(9Z)/18:1(9Z)) + Glycerol 3-phosphate => Hydrogen Ion + Cytidine monophosphate + PGP(18:1(9Z)/18:1(9Z)); enzyme: CDP-diacylglycerol--glycerol-3-phosphate 3-phosphatidyltransferase (pgsA)
4. Water + PGP(16:1(9Z)/16:1(9Z)) => Phosphate + PG(16:1(9Z)/16:1(9Z)); enzyme: Phosphatidylglycerophosphatase A (pgpA), Phosphatidylglycerophosphatase B (pgpB)
5. PS(17:0/18:1(11Z)) + Hydrogen Ion => PE(17:0/18:1(11Z)) + Carbon dioxide; enzyme: Phosphatidylserine decarboxylase proenzyme (psd)

Proteins
1-acyl-sn-glycerol-3-phosphate acyltransferase (plsC, b3018, P26647); Acyl carrier protein (acpP, b1094, P0A6A8); CDP-diacylglycerol--glycerol-3-phosphate 3-phosphatidyltransferase (pgsA, b1912, P0ABF8); CDP-diacylglycerol--serine O-phosphatidyltransferase (pssA, b2585, P23830); Cardiolipin synthase C (clsC, b1046, P75919); Glycerol-3-phosphate acyltransferase (plsB, b4041, P0A7A7); Glycerol-3-phosphate dehydrogenase [NAD(P)+] (gpsA, b3608, P0A6S7); Phosphatidate cytidylyltransferase (cdsA, b0175, P0ABG1); Phosphatidylglycerophosphatase A (pgpA, b0418, P18200); Phosphatidylglycerophosphatase B (pgpB, b1278, P0A924); Phosphatidylserine decarboxylase proenzyme (psd, b4160, P0A8K1)

Metabolites
CDP-DG(19:1(9Z)/18:1(9Z)); CL(16:1(9Z)/16:1(9Z)/17:0cycw7c/18:1(9Z)); Carbon dioxide; Coenzyme A; Cytidine monophosphate; Cytidine triphosphate; DG(19:1(9Z)/18:1(9Z)/0:0); Dihydroxyacetone phosphate; Ethanolamine; Glycerol 3-phosphate; Hydrogen ion; L-Serine; LPA(18:1(9Z)/0:0); NADP; NADPH; Octadecenoyl-CoA (N-C18:1CoA); PE(17:0/18:1(11Z)); PG(16:1(9Z)/16:1(9Z)); PGP(16:1(9Z)/16:1(9Z)); PGP(18:1(9Z)/18:1(9Z)); PS(17:0/18:1(11Z)); PS(19:iso/18:1(9Z)); Phosphate; Pyrophosphate; Stearoyl-CoA; Water

Pathway: phospholipid biosynthesis CL(16:1(9Z)/16:1(9Z)/17:0cycw7c/18:1(9Z)) (PW001542)